One subsystem of EMBL GEMs Helicobacter canadensis MIT 98 5491, a genome-scale metabolic model of Helicobacter canadensis MIT 98 5491: 6 reactions and 4 genes.
The model file names no subsystems; reactions are grouped by the subsystem or pathway that their identifiers have in BiGG, VMH, KEGG or MetaCyc, so a group may be only a fragment of its pathway.

1. Acyl Carrier Protein Synthase, EC 3.6.1.-
   Coenzyme A + H2O → 2 H+ + Pantetheine 4'-phosphate + Adenosine 3',5'-bisphosphate  (cytosol)
   Genes: WP_006656642.1

2. Hydroxymethylpyrimidine kinase (CTP)
   4-Amino-5-hydroxymethyl-2-methylpyrimidine + CTP → 4-Amino-2-methyl-5-phosphomethylpyrimidine + CDP + H+  (cytosol)
   Genes: WP_006656787.1

3. Hydroxymethylpyrimidine kinase (UTP)
   4-Amino-5-hydroxymethyl-2-methylpyrimidine + UTP → 4-Amino-2-methyl-5-phosphomethylpyrimidine + H+ + UDP  (cytosol)
   Genes: WP_006656787.1

4. Hydroxymethylpyrimidine kinase (GTP)
   4-Amino-5-hydroxymethyl-2-methylpyrimidine + GTP → 4-Amino-2-methyl-5-phosphomethylpyrimidine + GDP + H+  (cytosol)
   Genes: WP_006656787.1

5. 5,10-methylenetetrahydrofolate reductase (FADH2), EC 1.7.99.5
   Flavin adenine dinucleotide reduced + H+ + 5,10-Methylenetetrahydrofolate → 5-Methyltetrahydrofolate + Flavin adenine dinucleotide oxidized  (cytosol)
   Genes: WP_006656293.1

6. Phosphopantothenate-cysteine ligase, EC 6.3.2.5
   D-4'-Phosphopantothenate + CTP + L-Cysteine → N-((R)-4-Phosphopantothenoyl)-L-cysteine + CDP + H+ + Phosphate  (cytosol)
   Genes: WP_006656605.1

Genes: WP_006656642.1, WP_006656787.1, WP_006656293.1, WP_006656605.1

Subsystem: Vitamins and Cofactor Biosynthesis